GCA_006742065.1 (dienerlab/2026_strain_course): sucrose degradation II (sucrose synthase)
Organism: an organism or community that the file does not name
14 reactions and 10 genes.

1. UTP:alpha-D-glucose-1-phosphate uridylyltransferase, EC 2.7.7.64, 2.7.7.9
   UTP + Glucose-1-phosphate <=> PPi + UDP-glucose  (cytosol)
   Genes: AP019716_1_3038 or AP019716_1_3148 or AP019716_1_3179

2. ATP:D-fructose 6-phosphotransferase, EC 2.7.1.4
   ATP + D-Fructose => H+ + ADP + D-fructose-6-phosphate  (cytosol)
   Genes: AP019716_1_2865 or AP019716_1_3425

3. D-glucose-6-phosphate aldose-ketose-isomerase, EC 5.3.1.9
   D-glucose-6-phosphate <=> D-fructose-6-phosphate  (cytosol)
   Genes: AP019716_1_335 or AP019716_1_3446

4. beta-D-Glucose 6-phosphate ketol-isomerase, EC 5.3.1.9
   beta-D-Glucose 6-phosphate <=> D-fructose-6-phosphate  (cytosol)
   Genes: AP019716_1_335 or AP019716_1_3446

5. alpha-D-Glucose 1-phosphate 1,6-phosphomutase, EC 5.4.2.2
   Glucose-1-phosphate <=> D-glucose-6-phosphate  (cytosol)
   Genes: AP019716_1_2624

6. alpha-D-Glucose 6-phosphate ketol-isomerase, EC 5.3.1.9
   D-glucose-6-phosphate <=> beta-D-Glucose 6-phosphate  (cytosol)
   Genes: AP019716_1_335 or AP019716_1_3446

7. alpha-D-glucose 1,6-phosphomutase, EC 5.4.2.2
   Glucose-1-phosphate <=> beta-D-Glucose 6-phosphate  (cytosol)
   Genes: AP019716_1_2624

8. D-Ribose 1,5-phosphomutase, EC 5.4.2.7
   Ribose 1-phosphate <=> ribose-5-phosphate  (cytosol)
   Genes: AP019716_1_2624 or AP019716_1_904 or AP019716_1_911

9. alpha-D-Hexose 1-phosphate 1,6-phosphomutase, EC 5.4.2.2
   alpha-D-Hexose 1-phosphate <=> alpha-D-Hexose 6-phosphate  (cytosol)
   Genes: AP019716_1_2624

10. UTP:beta-L-arabinose-1-phosphate uridylyltransferase, EC 2.7.7.64, 2.7.7.9
   UTP + beta-L-Arabinose 1-phosphate <=> PPi + UDP-L-arabinose  (cytosol)
   Genes: AP019716_1_3038 or AP019716_1_3148 or AP019716_1_3179

11. ATP:D-fructose 6-phosphotransferase, EC 2.7.1.4
   ATP + D-Fructose => H+ + ADP + 6-O-phosphonato-beta-D-fructofuranose  (cytosol)
   Genes: AP019716_1_2865 or AP019716_1_3425

12. alpha-D-Glucose 6-phosphate ketol-isomerase, EC 5.3.1.9
   6-O-phosphonato-alpha-D-glucopyranose <=> 6-O-phosphonato-beta-D-fructofuranose  (cytosol)
   Genes: AP019716_1_335 or AP019716_1_3446

13. D-Ribose 1,5-phosphomutase, EC 5.4.2.7
   Ribose 1-phosphate <=> alpha-D-Ribose 5-phosphate  (cytosol)
   Genes: AP019716_1_2624 or AP019716_1_904 or AP019716_1_911

14. ATP:D-fructose 6-phosphotransferase, EC 2.7.1.4
   ATP + FRUCTOSE => H+ + ADP + 6-O-phosphonato-beta-D-fructofuranose  (cytosol)
   Genes: AP019716_1_2865 or AP019716_1_3425